Model Exported from COBRA Toolbox (hongzhonglu/yeast_GEM_multi_omics_analysis): Dipeptidases
Organism: Saccharomyces cerevisiae S288C
11 reactions and 1 gene.

reaction | equation | compartment | EC | gene rule | PMID
r_4203: Vacuolar aminopeptidase 1 (EC 3.4.11.22) (Aminopeptidase yscI) (Leucine aminopeptidase IV) (LAPIV) (Lysosomal aminopeptidase III) (Polypeptidase) (Vacuolar aminopeptidase I) | H2O + Ala-Gly ⇌ L-alanine + L-glycine | cytoplasm | - | APE1 [YKL103C] | -
r_4204: Vacuolar aminopeptidase 1 (EC 3.4.11.22) (Aminopeptidase yscI) (Leucine aminopeptidase IV) (LAPIV) (Lysosomal aminopeptidase III) (Polypeptidase) (Vacuolar aminopeptidase I) | H2O + Ala-Leu ⇌ L-leucine + L-alanine | cytoplasm | - | APE1 [YKL103C] | -
r_4362: dipeptidase | H2O + Gly-Met → L-methionine + L-glycine | cytoplasm | - | - | -
r_4386: dipeptidase | H2O + Ala-Asp → L-aspartate + L-alanine | cytoplasm | - | - | -
r_4409: L-alanyl-gamma-L-glutamate peptidase | H2O + Ala-Glu → L-glutamate + L-alanine | cytoplasm | - | - | -
r_4414: cytosol nonspecific dipeptidase | H2O + Ala-Gln → L-glutamine + L-alanine | cytoplasm | - | - | -
r_4415: Cytosol non-specific dipeptidase | H2O + Ala-His → L-histidine + L-alanine | cytoplasm | - | - | -
r_4416: Cytosol non-specific dipeptidase | H2O + Ala-Thr → L-alanine + L-threonine | cytoplasm | - | - | -
r_4417: Cytosol non-specific dipeptidase | H2O + Gly-Asn → L-asparagine + L-glycine | cytoplasm | - | - | -
r_4418: Cytosol non-specific dipeptidase | H2O + Gly-Gln → L-glutamine + L-glycine | cytoplasm | - | - | -
r_4439: cytosol nonspecific dipeptidase | H2O + Gly-Glu → L-glutamate + L-glycine | cytoplasm | - | - | -